One subsystem of EMBL GEMs Micromonospora aurantiaca ATCC 27029, a genome-scale metabolic model of Micromonospora aurantiaca ATCC 27029: 114 reactions and 79 genes.
The model file names no subsystems; reactions are grouped by the subsystem or pathway that their identifiers have in BiGG, VMH, KEGG or MetaCyc, so a group may be only a fragment of its pathway.

1. 2',3'-cyclic-nucleotide phosphodiesterase (UMP) (periplasm), EC 3.1.4.16
   2',3'-Cyclic UMP + H2O => 3'-UMP + H+  (periplasm)
   Genes: WP_013286397.1

2. 3'-nucleotidase (UMP) (periplasm), EC 3.1.3.6
   3'-UMP + H2O => Phosphate + Uridine  (periplasm)
   Genes: WP_013286397.1

3. 2',3'-cyclic-nucleotide phosphodiesterase (CMP) (periplasm), EC 3.1.4.16
   2',3'-Cyclic CMP + H2O => 3'-cmp + H+  (periplasm)
   Genes: WP_013286397.1

4. 3'-nucleotidase (CMP) (periplasm), EC 3.1.3.6
   3'-cmp + H2O => Cytidine + Phosphate  (periplasm)
   Genes: WP_013286397.1

5. 2',3'-cyclic-nucleotide phosphodiesterase (AMP) (periplasm), EC 3.1.4.16
   2',3'-Cyclic AMP + H2O => 3'-AMP + H+  (periplasm)
   Genes: WP_013286397.1

6. 3'-nucleotidase (AMP) (periplasm), EC 3.1.3.6
   3'-AMP + H2O => Adenosine + Phosphate  (periplasm)
   Genes: WP_013286397.1

7. 2',3'-cyclic-nucleotide phosphodiesterase (GMP) (periplasm), EC 3.1.4.16
   2',3'-Cyclic GMP + H2O => 3'-GMP + H+  (periplasm)
   Genes: WP_013286397.1

8. 3'-nucleotidase (GMP) (periplasm), EC 3.1.3.6
   3'-GMP + H2O => Guanosine + Phosphate  (periplasm)
   Genes: WP_013286397.1

9. Adenylate kinase, EC 2.7.4.3
   AMP + ATP <=> 2 ADP  (cytosol)
   Genes: WP_013285050.1 or WP_013288618.1

10. Adentylate kinase (GTP), EC 2.7.4.4
   AMP + GTP <=> ADP + GDP  (cytosol)
   Genes: WP_013285050.1 or WP_013288618.1

11. Adenylate cyclase, EC 4.6.1.1
   ATP => CAMP + Diphosphate  (cytosol)
   Genes: WP_013286665.1 or WP_013288233.1 or WP_013288738.1 or WP_013289018.1

12. 3',5'-cyclic-nucleotide phosphodiesterase, EC 3.1.4.53
   CAMP + H2O => AMP + H+  (cytosol)
   Genes: WP_013284137.1 or WP_013284467.1 or WP_013289036.1

13. ADPribose diphosphatase, EC 3.6.1.13
   ADPribose + H2O => AMP + 2 H+ + Alpha-D-Ribose 5-phosphate  (cytosol)
   Genes: WP_013283681.1 or WP_013285591.1 or WP_013286733.1 or WP_013288452.1 or WP_013288531.1 or WP_036311374.1

14. Ap4A synthetase, EC 2.7.7
   2 ATP + H+ => P1,P4-Bis(5'-adenosyl) tetraphosphate + Diphosphate  (cytosol)
   Genes: WP_013288953.1

15. Ap4A hydrolase, EC 3.6.1.41
   P1,P4-Bis(5'-adenosyl) tetraphosphate + H2O => 2 ADP + 2 H+  (cytosol)
   Genes: WP_013283389.1 or WP_013284128.1

16. ATP amine hydrolysis (spontaneous), EC 3.5.4.18
   ATP + H+ + H2O => ITP + Ammonium  (cytosol)
   Genes: none (spontaneous)

17. Adentylate kinase (ITP)
   AMP + ITP <=> ADP + IDP  (cytosol)
   Genes: WP_013285050.1 or WP_013288618.1

18. Nucleoside-triphosphatase (ITP), EC 3.6.1.5
   H2O + ITP => H+ + IDP + Phosphate  (cytosol)
   Genes: WP_013287475.1 or WP_013288378.1

19. Nucleoside triphosphate pyrophosphorylase (itp), EC 3.6.1.8
   H2O + ITP => H+ + IMP + Diphosphate  (cytosol)
   Genes: WP_013284362.1

20. 5'-nucleotidase (IMP), EC 3.1.3.5
   H2O + IMP => Inosine + Phosphate  (cytosol)
   Genes: WP_013285202.1

21. Purine-nucleoside phosphorylase (Inosine), EC 2.4.2.15
   Inosine + Phosphate <=> Hypoxanthine + Alpha-D-Ribose 1-phosphate  (cytosol)
   Genes: WP_013289061.1

22. Hypoxanthine dehydrogenase, EC 1.17.1.4
   H2O + Hypoxanthine + NAD+ => H+ + NADH + Xanthine  (cytosol)
   Genes: WP_013285093.1 or WP_013285098.1

23. Purine-nucleoside phosphorylase (Xanthosine), EC 2.4.2.1
   Phosphate + Xanthosine <=> Alpha-D-Ribose 1-phosphate + Xanthine  (cytosol)
   Genes: WP_013289061.1

24. Purine-nucleoside phosphorylase (Adenosine), EC 2.4.2.1
   Adenosine + Phosphate <=> Adenine + Alpha-D-Ribose 1-phosphate  (cytosol)
   Genes: WP_013289061.1

25. Adenine phosphoribosyltransferase, EC 2.4.2.8
   Adenine + 5-Phospho-alpha-D-ribose 1-diphosphate => AMP + Diphosphate  (cytosol)
   Genes: WP_013283341.1 or WP_013285716.1 or WP_030271021.1

26. Purine-nucleoside phosphorylase (Deoxyadenosine), EC 2.4.2.1
   Deoxyadenosine + Phosphate <=> 2-Deoxy-D-ribose 1-phosphate + Adenine  (cytosol)
   Genes: WP_013289061.1

27. Deoxyuridine phosphorylase, EC 2.4.2.4
   Deoxyuridine + Phosphate <=> 2-Deoxy-D-ribose 1-phosphate + Uracil  (cytosol)
   Genes: WP_013289061.1

28. Purine-nucleoside phosphorylase (Deoxyguanosine), EC 2.4.2.4
   Deoxyguanosine + Phosphate <=> 2-Deoxy-D-ribose 1-phosphate + Guanine  (cytosol)
   Genes: WP_013289061.1

29. Purine-nucleoside phosphorylase (Deoxyinosine), EC 2.4.2.4
   Deoxyinosine + Phosphate <=> 2-Deoxy-D-ribose 1-phosphate + Hypoxanthine  (cytosol)
   Genes: WP_013289061.1

30. Thymidine phosphorylase, EC 2.4.2.4
   Phosphate + Thymidine <=> 2-Deoxy-D-ribose 1-phosphate + Thymine  (cytosol)
   Genes: WP_013283982.1

31. Hypoxanthine phosphoribosyltransferase (Hypoxanthine), EC 2.4.2.8
   Hypoxanthine + 5-Phospho-alpha-D-ribose 1-diphosphate => IMP + Diphosphate  (cytosol)
   Genes: WP_013288988.1

32. Guanine deaminase, EC 3.5.4.3
   Guanine + H+ + H2O => Ammonium + Xanthine  (cytosol)
   Genes: WP_013288038.1

33. Xanthine dehydrogenase, EC 1.17.1.4
   H2O + NAD+ + Xanthine => H+ + NADH + Urate  (cytosol)
   Genes: WP_013285093.1 or WP_013285098.1

34. Guanine phosphoribosyltransferase, EC 2.4.2.8
   Guanine + 5-Phospho-alpha-D-ribose 1-diphosphate => GMP + Diphosphate  (cytosol)
   Genes: WP_013285716.1 or WP_013288988.1 or WP_030271021.1

35. Guanylate kinase (GMP:ATP), EC 2.7.4.8
   ATP + GMP <=> ADP + GDP  (cytosol)
   Genes: WP_013285516.1

36. 5'-nucleotidase (GMP), EC 3.1.3.5
   GMP + H2O => Guanosine + Phosphate  (cytosol)
   Genes: WP_013285202.1 or WP_013286397.1

37. Purine-nucleoside phosphorylase (Guanosine), EC 2.4.2.15
   Guanosine + Phosphate <=> Guanine + Alpha-D-Ribose 1-phosphate  (cytosol)
   Genes: WP_013289061.1

38. Uracil phosphoribosyltransferase, EC 2.4.2.9
   5-Phospho-alpha-D-ribose 1-diphosphate + Uracil => Diphosphate + UMP  (cytosol)
   Genes: WP_013284009.1 or WP_013285506.1

39. 5'-nucleotidase (UMP), EC 3.1.3.5
   H2O + UMP => Phosphate + Uridine  (cytosol)
   Genes: WP_013285202.1 or WP_013286397.1 or WP_013287424.1 or WP_013288912.1

40. Uridine kinase  ATPUridine, EC 2.7.1.48
   ATP + Uridine => ADP + H+ + UMP  (cytosol)
   Genes: WP_013283990.1 or WP_013288432.1

41. UMP kinase, EC 2.7.4.4
   ATP + UMP <=> ADP + UDP  (cytosol)
   Genes: WP_013284607.1 or WP_013285521.1 or WP_013285599.1

42. Uridine kinase (GTP:Uridine), EC 2.7.1.48
   GTP + Uridine => GDP + H+ + UMP  (cytosol)
   Genes: WP_013283990.1 or WP_013288432.1

43. CMP nucleosidase, EC 3.2.2.10
   CMP + H2O => Cytosine + Alpha-D-Ribose 5-phosphate  (cytosol)

44. Cytosine deaminase, EC 3.5.4.1
   Cytosine + H+ + H2O => Ammonium + Uracil  (cytosol)
   Genes: WP_013289064.1

45. Cytidylate kinase (CMP), EC 2.7.4.25
   ATP + CMP <=> ADP + CDP  (cytosol)
   Genes: WP_013285521.1 or WP_013285599.1

46. Nucleoside-diphosphate kinase (ATP:CDP), EC 2.7.4.6
   ATP + CDP <=> ADP + CTP  (cytosol)
   Genes: WP_013288023.1

47. Nucleoside-triphosphatase (CTP), EC 3.6.1.5
   CTP + H2O => CDP + H+ + Phosphate  (cytosol)
   Genes: WP_013287475.1 or WP_013288378.1

48. Ribonucleoside-diphosphate reductase (CDP), EC 1.17.4.1
   CDP + Reduced thioredoxin => DCDP + H2O + Oxidized thioredoxin  (cytosol)
   Genes: WP_013284752.1 or WP_013289131.1 or WP_013289375.1 or (WP_013285788.1 and WP_013285789.1)

49. Cytidylate kinase (dCMP), EC 2.7.4.25
   ATP + DCMP <=> ADP + DCDP  (cytosol)
   Genes: WP_013285521.1 or WP_013285599.1

50. Nucleoside-diphosphate kinase (ATP:dCDP), EC 2.7.4.6
   ATP + DCDP <=> ADP + DCTP  (cytosol)
   Genes: WP_013288023.1

51. DCTP deaminase, EC 3.5.4.13
   DCTP + H+ + H2O => DUTP + Ammonium  (cytosol)
   Genes: WP_013283324.1 or (WP_013286759.1 and WP_049794812.1)

52. DUTP diphosphatase, EC 3.6.1.23
   DUTP + H2O => DUMP + H+ + Diphosphate  (cytosol)
   Genes: WP_013284089.1 or WP_013284793.1 or WP_013286202.1 or WP_013289280.1

53. 5'-nucleotidase (dUMP), EC 3.1.3.89
   DUMP + H2O => Deoxyuridine + Phosphate  (cytosol)
   Genes: WP_013285202.1 or WP_013286397.1 or WP_013287424.1 or WP_013288912.1

54. Deoxyuridine kinase (ATP:Deoxyuridine), EC 2.7.1.21
   ATP + Deoxyuridine => ADP + DUMP + H+  (cytosol)
   Genes: WP_085985958.1

55. Thymidylate synthase, EC 2.1.1.45
   DUMP + 5,10-Methylenetetrahydrofolate => 7,8-Dihydrofolate + DTMP  (cytosol)
   Genes: WP_013284688.1 or WP_013286886.1

56. DTMP kinase, EC 2.7.4.9
   ATP + DTMP <=> ADP + DTDP  (cytosol)
   Genes: WP_049794863.1

57. Nucleoside-diphosphate kinase (ATP:dTDP), EC 2.7.4.6
   ATP + DTDP <=> ADP + DTTP  (cytosol)
   Genes: WP_013288023.1

58. Nucleoside triphosphate pyrophosphorylase (dttp), EC 3.6.1.19
   DTTP + H2O => DTMP + H+ + Diphosphate  (cytosol)
   Genes: WP_013284089.1 or WP_013286202.1 or WP_013289280.1

59. 5'-nucleotidase (dTMP), EC 3.1.3.89
   DTMP + H2O => Phosphate + Thymidine  (cytosol)
   Genes: WP_013285202.1 or WP_013286397.1 or WP_013287424.1 or WP_013288912.1

60. Thymidine kinase (ATP:thymidine), EC 2.7.1.21
   ATP + Thymidine => ADP + DTMP + H+  (cytosol)
   Genes: WP_085985958.1

61. Nucleoside-diphosphate kinase (ATP:dUDP), EC 2.7.4.6
   ATP + DUDP <=> ADP + DUTP  (cytosol)
   Genes: WP_013288023.1

62. Nucleoside triphosphate pyrophosphorylase (dctp), EC 3.6.1.65
   DCTP + H2O => DCMP + H+ + Diphosphate  (cytosol)
   Genes: WP_013284089.1 or WP_013286202.1 or WP_013288452.1 or WP_013289280.1

63. 5'-nucleotidase (dCMP), EC 3.1.3.89
   DCMP + H2O => Deoxycytidine + Phosphate  (cytosol)
   Genes: WP_013285202.1 or WP_013286397.1

64. Deoxycytidine deaminase, EC 3.5.4.5
   Deoxycytidine + H+ + H2O => Deoxyuridine + Ammonium  (cytosol)
   Genes: WP_013285334.1

65. Nucleoside triphosphate pyrophosphorylase (ctp), EC 3.6.1.8
   CTP + H2O => CMP + H+ + Diphosphate  (cytosol)
   Genes: WP_013284089.1 or WP_013288452.1

66. Diguanylate cyclase
   2 GTP => 2 Diphosphate + Cyclic diguanosine monophosphate  (cytosol)
   Genes: WP_013284639.1 or WP_013284990.1 or WP_013285957.1 or WP_013287680.1 or WP_013288270.1 or WP_013288776.1 or WP_013289194.1 or WP_013289379.1 or WP_041798782.1

67. GTP diphosphohydrolase, EC 3.6.1.5
   GTP + 2 H2O => GMP + 2 H+ + 2 Phosphate  (cytosol)
   Genes: WP_013285470.1

68. GTP amine hydrolysis (spontaneous)
   GTP + H+ + H2O => Ammonium + XTP  (cytosol)
   Genes: none (spontaneous)

69. Nucleoside triphosphate pyrophosphorylase (xtp), EC 3.6.1.66
   H2O + XTP => H+ + Diphosphate + Xanthosine 5'-phosphate  (cytosol)
   Genes: WP_013284362.1

70. 5'-nucleotidase (XMP), EC 3.1.3.5
   H2O + Xanthosine 5'-phosphate => Phosphate + Xanthosine  (cytosol)
   Genes: WP_013285202.1 or WP_013286397.1

71. Guanylate cyclase, EC 4.6.1.2
   GTP => 3',5'-Cyclic GMP + Diphosphate  (cytosol)
   Genes: WP_013288233.1 or WP_013289018.1

72. 3',5'-cyclic-nucleotide phosphodiesterase, EC 3.1.4.35
   3',5'-Cyclic GMP + H2O => GMP + H+  (cytosol)
   Genes: WP_013284467.1 or WP_013289036.1

73. Linear diguanylate phosphodiesterase
   H2O + 5-Phosphoguanylyl(3->5)guanosine => 2 GMP + H+  (cytosol)

74. Nucleoside-diphosphate kinase (ATP:GDP), EC 2.7.4.6
   ATP + GDP <=> ADP + GTP  (cytosol)
   Genes: WP_013288023.1

75. Nucleoside-diphosphate kinase (ATP:UDP), EC 2.7.4.6
   ATP + UDP <=> ADP + UTP  (cytosol)
   Genes: WP_013288023.1

76. Nucleoside triphosphate pyrophosphorylase (utp), EC 3.6.1.8
   H2O + UTP => H+ + Diphosphate + UMP  (cytosol)
   Genes: WP_013284089.1

77. Nicotinate-nucleotide adenylyltransferase, EC 2.7.7.18
   ATP + H+ + Nicotinate D-ribonucleotide <=> Deamino-NAD+ + Diphosphate  (cytosol)
   Genes: WP_013286733.1 or WP_013475510.1

78. 5'-nucleotidase (XMP), EC 3.1.3.5
   H2O + Xanthosine 5'-phosphate => Phosphate + Xanthosine  (periplasm)
   Genes: WP_013289034.1

79. 5'-nucleotidase (IMP), EC 3.1.3.5
   H2O + IMP => Inosine + Phosphate  (periplasm)
   Genes: WP_013289034.1

80. 5'-nucleotidase (UMP), EC 3.1.3.5
   H2O + UMP => Phosphate + Uridine  (periplasm)
   Genes: WP_013289034.1

81. 5'-nucleotidase (dCMP), EC 3.1.3.89
   DCMP + H2O => Deoxycytidine + Phosphate  (periplasm)
   Genes: WP_013289034.1

82. 5'-nucleotidase (CMP), EC 3.1.3.91
   CMP + H2O => Cytidine + Phosphate  (cytosol)
   Genes: WP_013285202.1 or WP_013286397.1

83. Cytidine deaminase, EC 3.5.4.5
   Cytidine + H+ + H2O => Ammonium + Uridine  (cytosol)
   Genes: WP_013283981.1 or WP_013285334.1

84. ATP:cytidine 5'-phosphotransferase, EC 2.7.1.48
   ATP + Cytidine => ADP + CMP + H+  (cytosol)
   Genes: WP_013288432.1

85. Cytidine kinase (GTP), EC 2.7.1.48
   Cytidine + GTP => CMP + GDP + H+  (cytosol)
   Genes: WP_013283990.1 or WP_013288432.1

86. 5'-nucleotidase (CMP), EC 3.1.3.91
   CMP + H2O => Cytidine + Phosphate  (periplasm)
   Genes: WP_013289034.1

87. 5'-nucleotidase (dTMP), EC 3.1.3.89
   DTMP + H2O => Phosphate + Thymidine  (periplasm)
   Genes: WP_013289034.1

88. 5'-nucleotidase (dAMP), EC 3.1.3.89
   DAMP + H2O => Deoxyadenosine + Phosphate  (periplasm)
   Genes: WP_013289034.1

89. 5'-nucleotidase (AMP), EC 3.1.3.5
   AMP + H2O => Adenosine + Phosphate  (cytosol)
   Genes: WP_013285202.1 or WP_013286397.1

90. Adenosine deaminase, EC 3.5.4.4
   Adenosine + H+ + H2O => Inosine + Ammonium  (cytosol)
   Genes: WP_013283989.1 or WP_013285420.1

91. Adenosine kinase, EC 2.7.1.74
   Adenosine + ATP => ADP + AMP + H+  (cytosol)
   Genes: WP_013287704.1 or WP_013288618.1

92. 5'-nucleotidase (AMP), EC 3.1.3.5
   AMP + H2O => Adenosine + Phosphate  (periplasm)
   Genes: WP_013289034.1

93. 5'-nucleotidase (dGMP), EC 3.1.3.89
   DGMP + H2O => Deoxyguanosine + Phosphate  (periplasm)
   Genes: WP_013289034.1

94. 5'-nucleotidase (GMP), EC 3.1.3.5
   GMP + H2O => Guanosine + Phosphate  (periplasm)
   Genes: WP_013289034.1

95. Nucleoside-triphosphatase (GTP), EC 3.6.5.6
   GTP + H2O => GDP + H+ + Phosphate  (cytosol)
   Genes: WP_013287475.1 or WP_013288378.1

96. Nucleoside triphosphate pyrophosphorylase (gtp), EC 3.6.1.8
   GTP + H2O => GMP + H+ + Diphosphate  (cytosol)
   Genes: WP_013284089.1 or WP_013288531.1

97. Nucleoside triphosphate pyrophosphorylase (atp), EC 3.6.1.8
   ATP + H2O => AMP + H+ + Diphosphate  (cytosol)
   Genes: WP_013284089.1

98. Nucleoside triphosphate tripolyhydrolase
   GTP + H2O => Guanosine + Inorganic triphosphate  (cytosol)
   Genes: WP_013287933.1

99. Ribonucleoside-diphosphate reductase (ADP), EC 1.17.4.1
   ADP + Reduced thioredoxin => DADP + H2O + Oxidized thioredoxin  (cytosol)
   Genes: WP_013284752.1 or WP_013289131.1 or WP_013289375.1 or (WP_013285788.1 and WP_013285789.1)

100. Deoxyadenylate kinase, EC 2.7.4.3
   ATP + DAMP <=> ADP + DADP  (cytosol)
   Genes: WP_013288618.1 or WP_013289369.1

101. Nucleoside-diphosphate kinase (ATP:dADP), EC 2.7.4.6
   ATP + DADP <=> ADP + DATP  (cytosol)
   Genes: WP_013288023.1

102. DATP amine hydrolysis (spontaneous)
   DATP + H+ + H2O => DITP + Ammonium  (cytosol)
   Genes: none (spontaneous)

103. Nucleoside triphosphate pyrophosphorylase (ditp), EC 3.6.1.66
   DITP + H2O => DIMP + H+ + Diphosphate  (cytosol)
   Genes: WP_013284362.1

104. 5'-nucleotidase (dIMP)
   DIMP + H2O => Deoxyinosine + Phosphate  (cytosol)
   Genes: WP_013285202.1

105. Nucleoside triphosphate pyrophosphorylase (datp), EC 3.6.1.19
   DATP + H2O => DAMP + H+ + Diphosphate  (cytosol)
   Genes: WP_013284089.1

106. 5'-nucleotidase (dAMP), EC 3.1.3.89
   DAMP + H2O => Deoxyadenosine + Phosphate  (cytosol)
   Genes: WP_013285202.1 or WP_013286397.1

107. Deoxyadenosine deaminase, EC 3.5.4.4
   Deoxyadenosine + H+ + H2O => Deoxyinosine + Ammonium  (cytosol)
   Genes: WP_013285420.1

108. Ribonucleoside-diphosphate reductase (GDP), EC 1.17.4.1
   GDP + Reduced thioredoxin => DGDP + H2O + Oxidized thioredoxin  (cytosol)
   Genes: WP_013284752.1 or WP_013289131.1 or WP_013289375.1 or (WP_013285788.1 and WP_013285789.1)

109. Deoxyguanylate kinase (dGMP:ATP), EC 2.7.4.8
   ATP + DGMP <=> ADP + DGDP  (cytosol)
   Genes: WP_013285516.1

110. Nucleoside-diphosphate kinase (ATP:dGDP), EC 2.7.4.6
   ATP + DGDP <=> ADP + DGTP  (cytosol)
   Genes: WP_013288023.1

111. Nucleoside triphosphate pyrophosphorylase (dgtp), EC 3.6.1.19
   DGTP + H2O => DGMP + H+ + Diphosphate  (cytosol)
   Genes: WP_013284089.1 or WP_013288531.1

112. 5'-nucleotidase (dGMP), EC 3.1.3.89
   DGMP + H2O => Deoxyguanosine + Phosphate  (cytosol)
   Genes: WP_013285202.1 or WP_013286397.1

113. Nucleoside triphosphate tripolyhydrolase, EC 3.1.5.1
   DGTP + H2O => Deoxyguanosine + Inorganic triphosphate  (cytosol)
   Genes: WP_013287933.1

114. Ribonucleoside-diphosphate reductase (UDP), EC 1.17.4.1
   Reduced thioredoxin + UDP => DUDP + H2O + Oxidized thioredoxin  (cytosol)
   Genes: WP_013284752.1 or WP_013289131.1 or WP_013289375.1 or (WP_013285788.1 and WP_013285789.1)

Genes: WP_013286397.1, WP_013283989.1, WP_013285420.1, WP_013285050.1, WP_013288618.1, WP_013286665.1, WP_013288233.1, WP_013288738.1, WP_013289018.1, WP_013287704.1, WP_013283681.1, WP_013285591.1, WP_013286733.1, WP_013288452.1, WP_013288531.1, WP_036311374.1, WP_013283341.1, WP_013285716.1, WP_030271021.1, WP_013283389.1, WP_013284128.1, WP_013288953.1, WP_013289064.1, WP_013283981.1, WP_013285334.1, WP_013288432.1, WP_013283990.1, WP_013285521.1, WP_013285599.1, WP_013289369.1, WP_013283324.1, WP_013286759.1, WP_049794812.1, WP_013285516.1, WP_013284639.1, WP_013284990.1, WP_013285957.1, WP_013287680.1, WP_013288270.1, WP_013288776.1, WP_013289194.1, WP_013289379.1, WP_041798782.1, WP_049794863.1, WP_085985958.1, WP_013289061.1, WP_013284089.1, WP_013284793.1, WP_013286202.1, WP_013289280.1, WP_013285470.1, WP_013288038.1, WP_013288988.1, WP_013285093.1, WP_013285098.1, WP_013288023.1, WP_013475510.1, WP_013285202.1, WP_013287424.1, WP_013288912.1, WP_013289034.1, WP_013287475.1, WP_013288378.1, WP_013284362.1, WP_013287933.1, WP_013284137.1, WP_013284467.1, WP_013289036.1, WP_013284752.1, WP_013289131.1, WP_013289375.1, WP_013285788.1, WP_013285789.1, WP_013283982.1, WP_013284688.1, WP_013286886.1, WP_013284607.1, WP_013284009.1, WP_013285506.1

Subsystem: Nucleotide Salvage Pathway